Keratan sulfate degradation in an organism or community that the file does not name
Subsystem of Skeletal Muscle ['T1(81365)'] (ACabbia/tissueModels-distance), a genome-scale metabolic model of an organism or community that the file does not name. It holds 60 reactions and 10 genes.
The model file names no subsystems; reactions are grouped by the subsystem or pathway that their identifiers have in BiGG, VMH, KEGG or MetaCyc, so a group may be only a fragment of its pathway.

- H2O + keratan sulfate I -> L-fucose + keratan sulfate I, degradation product 1 in the lysosome. alpha-fucosidase, lysosomal, encoded by HGNC:4006.
- H2O + keratan sulfate I, degradation product 1 -> protein-linked asparagine residue (N-glycosylation site) + keratan sulfate I, degradation product 2 in the lysosome. glycosylasparaginase, lysosomal, encoded by HGNC:318.
- H2O + keratan sulfate I, degradation product 2 -> aldehydo-N-acetyl-D-glucosamine + keratan sulfate I, degradation product 3 in the lysosome. endo-beta-N-acetylglucosaminidase, lysosomal, no gene assigned.
- H2O + keratan sulfate I, degradation product 3 -> N-acetylneuraminate + keratan sulfate I, degradation product 4 in the lysosome. sialidase, lysosomal, encoded by HGNC:4122 and HGNC:4298 and HGNC:7758 and HGNC:9251.
- H2O + keratan sulfate I, degradation product 4 <-> H+ + keratan sulfate I, degradation product 5 + sulfate in the lysosome. galactose-6-sulfate sulfatase, lysosomal, encoded by HGNC:4122 and HGNC:4298 and HGNC:7758 and HGNC:9251.
- 2 H2O + keratan sulfate I, degradation product 5 -> 2 D-galactose + keratan sulfate I, degradation product 6 in the lysosome. beta-galactosidase, lysosomal, encoded by (HGNC:4122 and HGNC:4298 and HGNC:7758 and HGNC:9251) or (HGNC:4298 and HGNC:9251).
- H2O + keratan sulfate I, degradation product 6 <-> H+ + keratan sulfate I, degradation product 7 + sulfate in the lysosome. N-acetylglucosamine-6-sulfatase, lysosomal, encoded by HGNC:4422.
- 2 H2O + keratan sulfate I, degradation product 7 -> 2 aldehydo-N-acetyl-D-glucosamine + keratan sulfate I, degradation product 8 in the lysosome. beta-N-acetylhexosaminidase, lysosomal, encoded by (HGNC:4878 and HGNC:4879) or HGNC:4878 or HGNC:4879.
- H2O + keratan sulfate I, degradation product 8 -> D-galactose + keratan sulfate I, degradation product 9 in the lysosome. beta-galactosidase, lysosomal, encoded by (HGNC:4122 and HGNC:4298 and HGNC:7758 and HGNC:9251) or (HGNC:4298 and HGNC:9251).
- H2O + keratan sulfate I, degradation product 9 <-> H+ + keratan sulfate I, degradation product 10 + sulfate in the lysosome. N-acetylglucosamine-6-sulfatase, lysosomal, encoded by HGNC:4422.
- H2O + keratan sulfate I, degradation product 10 -> aldehydo-N-acetyl-D-glucosamine + keratan sulfate I, degradation product 11 in the lysosome. beta-N-acetylhexosaminidase, lysosomal, encoded by (HGNC:4878 and HGNC:4879) or HGNC:4878 or HGNC:4879.
- H2O + keratan sulfate I, degradation product 11 -> D-galactose + keratan sulfate I, degradation product 12 in the lysosome. beta-galactosidase, lysosomal, encoded by (HGNC:4122 and HGNC:4298 and HGNC:7758 and HGNC:9251) or (HGNC:4298 and HGNC:9251).
- H2O + keratan sulfate I, degradation product 12 <-> H+ + keratan sulfate I, degradation product 13 + sulfate in the lysosome. N-acetylglucosamine-6-sulfatase, lysosomal, encoded by HGNC:4422.
- H2O + keratan sulfate I, degradation product 13 -> aldehydo-N-acetyl-D-glucosamine + keratan sulfate I, degradation product 14 in the lysosome. beta-N-acetylhexosaminidase, lysosomal, encoded by (HGNC:4878 and HGNC:4879) or HGNC:4878 or HGNC:4879.
- H2O + keratan sulfate I, degradation product 14 -> D-galactose + keratan sulfate I, degradation product 15 in the lysosome. beta-galactosidase, lysosomal, encoded by (HGNC:4122 and HGNC:4298 and HGNC:7758 and HGNC:9251) or (HGNC:4298 and HGNC:9251).
- H2O + keratan sulfate I, degradation product 15 <-> H+ + keratan sulfate I, degradation product 16 + sulfate in the lysosome. N-acetylglucosamine-6-sulfatase, lysosomal, encoded by HGNC:4422.
- H2O + keratan sulfate I, degradation product 16 -> aldehydo-N-acetyl-D-glucosamine + keratan sulfate I, degradation product 17 in the lysosome. beta-N-acetylhexosaminidase, lysosomal, encoded by (HGNC:4878 and HGNC:4879) or HGNC:4878 or HGNC:4879.
- H2O + keratan sulfate I, degradation product 17 -> D-galactose + keratan sulfate I, degradation product 18 in the lysosome. beta-galactosidase, lysosomal, encoded by (HGNC:4122 and HGNC:4298 and HGNC:7758 and HGNC:9251) or (HGNC:4298 and HGNC:9251).
- H2O + keratan sulfate I, degradation product 18 <-> H+ + keratan sulfate I, degradation product 19 + sulfate in the lysosome. N-acetylglucosamine-6-sulfatase, lysosomal, encoded by HGNC:4422.
- H2O + keratan sulfate I, degradation product 19 -> aldehydo-N-acetyl-D-glucosamine + keratan sulfate I, degradation product 20 in the lysosome. beta-N-acetylhexosaminidase, lysosomal, encoded by (HGNC:4878 and HGNC:4879) or HGNC:4878 or HGNC:4879.
- H2O + keratan sulfate I, degradation product 20 -> D-galactose + keratan sulfate I, degradation product 21 in the lysosome. beta-galactosidase, lysosomal, encoded by (HGNC:4122 and HGNC:4298 and HGNC:7758 and HGNC:9251) or (HGNC:4298 and HGNC:9251).
- H2O + keratan sulfate I, degradation product 21 <-> H+ + keratan sulfate I, degradation product 22 + sulfate in the lysosome. N-acetylglucosamine-6-sulfatase, lysosomal, encoded by HGNC:4422.
- H2O + keratan sulfate I, degradation product 22 -> aldehydo-N-acetyl-D-glucosamine + keratan sulfate I, degradation product 23 in the lysosome. beta-N-acetylhexosaminidase, lysosomal, encoded by (HGNC:4878 and HGNC:4879) or HGNC:4878 or HGNC:4879.
- H2O + keratan sulfate I, degradation product 23 -> D-galactose + keratan sulfate I, degradation product 24 in the lysosome. beta-galactosidase, lysosomal, encoded by (HGNC:4122 and HGNC:4298 and HGNC:7758 and HGNC:9251) or (HGNC:4298 and HGNC:9251).
- H2O + keratan sulfate I, degradation product 24 <-> H+ + keratan sulfate I, degradation product 25 + sulfate in the lysosome. N-acetylglucosamine-6-sulfatase, lysosomal, encoded by HGNC:4422.
- H2O + keratan sulfate I, degradation product 25 -> aldehydo-N-acetyl-D-glucosamine + keratan sulfate I, degradation product 26 in the lysosome. beta-N-acetylhexosaminidase, lysosomal, encoded by (HGNC:4878 and HGNC:4879) or HGNC:4878 or HGNC:4879.
- H2O + keratan sulfate I, degradation product 26 -> D-galactose + keratan sulfate I, degradation product 27 in the lysosome. beta-galactosidase, lysosomal, encoded by (HGNC:4122 and HGNC:4298 and HGNC:7758 and HGNC:9251) or (HGNC:4298 and HGNC:9251).
- H2O + keratan sulfate I, degradation product 27 <-> H+ + keratan sulfate I, degradation product 28 + sulfate in the lysosome. N-acetylglucosamine-6-sulfatase, lysosomal, encoded by HGNC:4422.
- H2O + keratan sulfate I, degradation product 28 -> aldehydo-N-acetyl-D-glucosamine + keratan sulfate I, degradation product 29 in the lysosome. beta-N-acetylhexosaminidase, lysosomal, encoded by (HGNC:4878 and HGNC:4879) or HGNC:4878 or HGNC:4879.
- H2O + keratan sulfate I, degradation product 29 -> D-galactose + keratan sulfate I, degradation product 30 in the lysosome. beta-galactosidase, lysosomal, encoded by (HGNC:4122 and HGNC:4298 and HGNC:7758 and HGNC:9251) or (HGNC:4298 and HGNC:9251).
- H2O + keratan sulfate I, degradation product 30 <-> H+ + keratan sulfate I, degradation product 31 + sulfate in the lysosome. N-acetylglucosamine-6-sulfatase, lysosomal, encoded by HGNC:4422.
- H2O + keratan sulfate I, degradation product 31 -> aldehydo-N-acetyl-D-glucosamine + keratan sulfate I, degradation product 32 in the lysosome. beta-N-acetylhexosaminidase, lysosomal, encoded by (HGNC:4878 and HGNC:4879) or HGNC:4878 or HGNC:4879.
- H2O + keratan sulfate I, degradation product 32 -> D-galactose + keratan sulfate I, degradation product 33 in the lysosome. beta-galactosidase, lysosomal, encoded by (HGNC:4122 and HGNC:4298 and HGNC:7758 and HGNC:9251) or (HGNC:4298 and HGNC:9251).
- H2O + keratan sulfate I, degradation product 33 <-> H+ + keratan sulfate I, degradation product 34 + sulfate in the lysosome. N-acetylglucosamine-6-sulfatase, lysosomal, encoded by HGNC:4422.
- H2O + keratan sulfate I, degradation product 34 -> aldehydo-N-acetyl-D-glucosamine + keratan sulfate I, degradation product 35 in the lysosome. beta-N-acetylhexosaminidase, lysosomal, encoded by (HGNC:4878 and HGNC:4879) or HGNC:4878 or HGNC:4879.
- H2O + keratan sulfate I, degradation product 35 -> D-galactose + keratan sulfate I, degradation product 36 in the lysosome. beta-galactosidase, lysosomal, encoded by (HGNC:4122 and HGNC:4298 and HGNC:7758 and HGNC:9251) or (HGNC:4298 and HGNC:9251).
- H2O + keratan sulfate I, degradation product 36 <-> H+ + keratan sulfate I, degradation product 37 + sulfate in the lysosome. N-acetylglucosamine-6-sulfatase, lysosomal, encoded by HGNC:4422.
- H2O + keratan sulfate I, degradation product 37 -> aldehydo-N-acetyl-D-glucosamine + keratan sulfate I, degradation product 38 in the lysosome. beta-N-acetylhexosaminidase, lysosomal, encoded by (HGNC:4878 and HGNC:4879) or HGNC:4878 or HGNC:4879.
- H2O + keratan sulfate I, degradation product 38 -> D-galactose + keratan sulfate I, degradation product 39 in the lysosome. beta-galactosidase, lysosomal, encoded by (HGNC:4122 and HGNC:4298 and HGNC:7758 and HGNC:9251) or (HGNC:4298 and HGNC:9251).
- H2O + keratan sulfate I, degradation product 39 -> aldehydo-N-acetyl-D-glucosamine + keratan sulfate I, degradation product 40 in the lysosome. beta-N-acetylhexosaminidase, lysosomal, encoded by (HGNC:4878 and HGNC:4879) or HGNC:4878 or HGNC:4879.
- H2O + keratan sulfate I, degradation product 40 -> D-galactose + keratan sulfate I, degradation product 41 in the lysosome. beta-galactosidase, lysosomal, encoded by (HGNC:4122 and HGNC:4298 and HGNC:7758 and HGNC:9251) or (HGNC:4298 and HGNC:9251).
- H2O + keratan sulfate I, degradation product 41 -> aldehydo-N-acetyl-D-glucosamine + (alpha-D-mannosyl)2-beta-D-mannosyl-N-acetylglucosamine in the lysosome. beta-N-acetylhexosaminidase, lysosomal, encoded by (HGNC:4878 and HGNC:4879) or HGNC:4878 or HGNC:4879.
- H2O + keratan sulfate II (core 2-linked), degradation product 1 <-> H+ + keratan sulfate II (core 2-linked), degradation product 2 + sulfate in the lysosome. galactose-6-sulfate sulfatase, lysosomal, encoded by HGNC:4122 and HGNC:4298 and HGNC:7758 and HGNC:9251.
- 2 H2O + keratan sulfate II (core 2-linked), degradation product 2 -> 2 D-galactose + keratan sulfate II (core 2-linked), degradation product 3 in the lysosome. beta-galactosidase, lysosomal, encoded by (HGNC:4122 and HGNC:4298 and HGNC:7758 and HGNC:9251) or (HGNC:4298 and HGNC:9251).
- H2O + keratan sulfate II (core 2-linked), degradation product 3 <-> H+ + keratan sulfate II (core 2-linked), degradation product 4 + sulfate in the lysosome. N-acetylglucosamine-6-sulfatase, lysosomal, encoded by HGNC:4422.
- H2O + keratan sulfate II (core 2-linked), degradation product 4 -> aldehydo-N-acetyl-D-glucosamine + keratan sulfate II (core 2-linked), degradation product 5 in the lysosome. beta-N-acetylhexosaminidase, lysosomal, encoded by (HGNC:4878 and HGNC:4879) or HGNC:4878 or HGNC:4879.
- H2O + keratan sulfate II (core 2-linked), degradation product 5 -> D-galactose + keratan sulfate II (core 2-linked), degradation product 6 in the lysosome. beta-galactosidase, lysosomal, encoded by (HGNC:4122 and HGNC:4298 and HGNC:7758 and HGNC:9251) or (HGNC:4298 and HGNC:9251).
- H2O + keratan sulfate II (core 2-linked), degradation product 6 <-> H+ + keratan sulfate II (core 2-linked), degradation product 7 + sulfate in the lysosome. N-acetylglucosamine-6-sulfatase, lysosomal, encoded by HGNC:4422.
- H2O + keratan sulfate II (core 2-linked), degradation product 7 -> aldehydo-N-acetyl-D-glucosamine + keratan sulfate II (core 2-linked), degradation product 8 in the lysosome. beta-N-acetylhexosaminidase, lysosomal, encoded by (HGNC:4878 and HGNC:4879) or HGNC:4878 or HGNC:4879.
- H2O + keratan sulfate II (core 2-linked), degradation product 8 -> D-galactose + keratan sulfate II (core 2-linked), degradation product 9 in the lysosome. beta-galactosidase, lysosomal, encoded by (HGNC:4122 and HGNC:4298 and HGNC:7758 and HGNC:9251) or (HGNC:4298 and HGNC:9251).
- H2O + keratan sulfate II (core 2-linked), degradation product 9 -> aldehydo-N-acetyl-D-glucosamine + F1alpha in the lysosome. beta-N-acetylhexosaminidase, lysosomal, encoded by (HGNC:4878 and HGNC:4879) or HGNC:4878 or HGNC:4879.
- F1alpha + H2O -> Core 6 + D-galactose in the lysosome. beta-galactosidase, lysosomal, encoded by (HGNC:4122 and HGNC:4298 and HGNC:7758 and HGNC:9251) or (HGNC:4298 and HGNC:9251).
- Core 6 + H2O -> Tn antigen + aldehydo-N-acetyl-D-glucosamine in the lysosome. N-acetylglucosaminidase, lysosomal, no gene assigned.
- 0.2 Tn antigen + H+ + UDP(3-) -> protein-linked serine or threonine residue (O-glycosylation site) + UDP-N-acetyl-D-galactosamine(2-) in the lysosome. N-acetylgalactosaminidase, alpha-, encoded by HGNC:7631.
- H2O + keratan sulfate II (core 4-linked), degradation product 1 <-> H+ + keratan sulfate II (core 4-linked), degradation product 2 + sulfate in the lysosome. galactose-6-sulfate sulfatase, lysosomal, encoded by HGNC:4122 and HGNC:4298 and HGNC:7758 and HGNC:9251.
- 2 H2O + keratan sulfate II (core 4-linked), degradation product 2 -> 2 D-galactose + keratan sulfate II (core 4-linked), degradation product 3 in the lysosome. beta-galactosidase, lysosomal, encoded by (HGNC:4122 and HGNC:4298 and HGNC:7758 and HGNC:9251) or (HGNC:4298 and HGNC:9251).
- H2O + keratan sulfate II (core 4-linked), degradation product 3 <-> H+ + keratan sulfate II (core 4-linked), degradation product 4 + sulfate in the lysosome. N-acetylglucosamine-6-sulfatase, lysosomal, encoded by HGNC:4422.
- 2 H2O + keratan sulfate II (core 4-linked), degradation product 4 -> 2 aldehydo-N-acetyl-D-glucosamine + keratan sulfate II (core 2-linked), degradation product 5 in the lysosome. beta-N-acetylhexosaminidase, lysosomal, encoded by (HGNC:4878 and HGNC:4879) or HGNC:4878 or HGNC:4879.
- H2O + keratan sulfate II (core 2-linked) -> N-acetylneuraminate + keratan sulfate II (core 2-linked), degradation product 1 in the lysosome. sialidase, lysosomal, encoded by HGNC:4122 and HGNC:4298 and HGNC:7758 and HGNC:9251.
- H2O + keratan sulfate II (core 4-linked) -> N-acetylneuraminate + keratan sulfate II (core 4-linked), degradation product 1 in the lysosome. sialidase, lysosomal, encoded by HGNC:4122 and HGNC:4298 and HGNC:7758 and HGNC:9251.

Genes: HGNC:4006, HGNC:4122, HGNC:4298, HGNC:7758, HGNC:9251, HGNC:318, HGNC:4878, HGNC:4879, HGNC:7631, HGNC:4422